Galactose metabolism in Campylobacter jejuni subsp jejuni LMG 9081
Subsystem of AGORA2 Campylobacter jejuni subsp jejuni LMG 9081, a genome-scale metabolic model of Campylobacter jejuni subsp jejuni LMG 9081, version 2.01. It holds 3 reactions and 9 genes.

1. 2-dehydro-3-deoxy-6-phosphogalactonate aldolase (DDPGALA), EC 4.1.2.21
   2-Dehydro-3-deoxy-D-galactonate 6-phosphate ⇌ Glyceraldehyde 3-phosphate + Pyruvate  (cytosol)
   Genes: WP_002854273.1 or WP_002885400.1 or CJE139_RS04680 or WP_002779270.1

2. UTP-Glucose-1-Phosphate Uridylyltransferase (GALU), EC 2.7.7.9
   D-Glucose 1-phosphate + H+ + UTP ⇌ Diphosphate + UDPglucose  (cytosol)
   Genes: CJE139_RS06785 or WP_002860681.1

3. UDPglucose 4-Epimerase (UDPG4E), EC 5.1.3.2
   UDPglucose ⇌ UDP-D-galactose(2-)  (cytosol)
   Genes: CJE139_RS08025 or CJE139_RS00165 or WP_002884083.1